Lysine degradation - Prochlorococcus sp. MIT 0801
KEGG pathway prm00310
Organism: Prochlorococcus sp. MIT 0801 (Prokaryotes > Bacteria > Cyanobacteriota > Prochlorococcus)
Projected from a reference pathway through KEGG orthologs, so not all of it need apply to this organism.
Class: Metabolism > Amino acid metabolism

Reactions
* Enzyme N6-(dihydrolipoyl)lysine => Enzyme N6-(lipoyl)lysine. Enzyme N6-(dihydrolipoyl)lysine + NAD+ <=> Enzyme N6-(lipoyl)lysine + NADH + H+ (R07618, EC 1.8.1.4). Catalysed by dihydrolipoyl dehydrogenase: EW15_1775.
* 4-Trimethylammoniobutanal => 4-Trimethylammoniobutanoate. 4-Trimethylammoniobutanal + NAD+ + H2O <=> 4-Trimethylammoniobutanoate + NADH + H+ (R03283, EC 1.2.1.3). Catalysed by aldehyde dehydrogenase (NAD+): EW15_0440.
